One subsystem of Gut microbiome atlas model msp_1476, a genome-scale metabolic model of Haemophilus pittmaniae (metagenomic species pangenome msp_1476): 4 reactions.
The model file names no subsystems; reactions are grouped by the subsystem or pathway that their identifiers have in BiGG, VMH, KEGG or MetaCyc, so a group may be only a fragment of its pathway.

- NADH + H+ + 5-Dehydrogluconate → NAD + GLCN in the cytosol. D-Gluconate:NAD+ 5-oxidoreductase (EC 1.1.1.69), no gene assigned.
- NADPH + H+ + 5-Dehydrogluconate → NADP + GLCN in the cytosol. D-Gluconate:NADP+ 5-oxidoreductase (EC 1.1.1.69), no gene assigned.
- NADH + H+ + 5-Dehydrogluconate → NAD + L-Idonate in the cytosol. L-Idonate:NAD oxidoreductase (EC 1.1.1.264), no gene assigned.
- NADPH + H+ + 5-Dehydrogluconate → NADP + L-Idonate in the cytosol. L-Idonate:NADP oxidoreductase (EC 1.1.1.128, 1.1.1.264), no gene assigned.

Subsystem: L-idonate degradation